2-Oxocarboxylic acid metabolism - Streptococcus urinalis
KEGG pathway surn01210
Organism: Streptococcus urinalis (Prokaryotes > Bacteria > Bacilli > Streptococcus)
Projected from a reference pathway through KEGG orthologs, so not all of it need apply to this organism.
Class: Pathway map

Reactions
Pyruvate => (S)-2-Acetolactate. (S)-2-Acetolactate + CO2 <=> 2 Pyruvate (R00226, EC 2.2.1.6). Catalysed by acetolactate synthase I/II/III large subunit: alsS (NCTC13766_01368).
3-Methyl-2-oxobutanoic acid <=> L-Valine. L-Valine + 2-Oxoglutarate <=> 3-Methyl-2-oxobutanoic acid + L-Glutamate (R01214, EC 2.6.1.42). Catalysed by branched-chain amino acid aminotransferase: bcaT (NCTC13766_01283).
2-Oxobutanoate => (S)-2-Aceto-2-hydroxybutanoate. Pyruvate + 2-Oxobutanoate <=> (S)-2-Aceto-2-hydroxybutanoate + CO2 (R08648, EC 2.2.1.6). Catalysed by acetolactate synthase I/II/III large subunit: alsS.
(S)-3-Methyl-2-oxopentanoic acid <=> L-Isoleucine. L-Isoleucine + 2-Oxoglutarate <=> (S)-3-Methyl-2-oxopentanoic acid + L-Glutamate (R02199, EC 2.6.1.42). Catalysed by branched-chain amino acid aminotransferase: bcaT.
L-Aspartate => 4-Phospho-L-aspartate. ATP + L-Aspartate <=> ADP + 4-Phospho-L-aspartate (R00480, EC 2.7.2.4). Catalysed by aspartate kinase: thrA (NCTC13766_01809).
4-Phospho-L-aspartate => L-Aspartate 4-semialdehyde. L-Aspartate 4-semialdehyde + Orthophosphate + NADP+ <=> 4-Phospho-L-aspartate + NADPH + H+ (R02291, EC 1.2.1.11). Catalysed by aspartate-semialdehyde dehydrogenase: asd (NCTC13766_01194).
2-Oxoglutarate <=> L-Glutamate. L-Alanine + 2-Oxoglutarate <=> Pyruvate + L-Glutamate (R00258, EC 2.6.1.2). Catalysed by alanine-synthesizing transaminase: alaT (NCTC13766_01755).
2-Oxoglutarate => Succinyl-CoA. 2-Oxoglutarate + CoA + NAD+ <=> Succinyl-CoA + CO2 + NADH + H+ (R08549, EC 1.2.1.105). Catalysed by dihydrolipoyl dehydrogenase: NCTC13766_01355, lpdA (NCTC13766_01882).
2-Oxoadipate => Glutaryl-CoA. 2-Oxoadipate + CoA + NAD+ <=> Glutaryl-CoA + CO2 + NADH + H+ (R01933, EC 1.2.1.-). Catalysed by dihydrolipoyl dehydrogenase: NCTC13766_01355, lpdA.
Pyruvate => Acetyl-CoA. Pyruvate + CoA + NAD+ <=> Acetyl-CoA + CO2 + NADH + H+ (R00209, EC 1.2.1.104). Catalysed by pyruvate dehydrogenase E1 component subunit alpha: acoA_1 (NCTC13766_01358), acoA_2 (NCTC13766_01885); pyruvate dehydrogenase E1 component subunit beta: bfmBAB (NCTC13766_01357), acoB (NCTC13766_01884); dihydrolipoyl dehydrogenase: NCTC13766_01355, lpdA; pyruvate dehydrogenase E2 component (dihydrolipoyllysine-residue acetyltransferase): acoC_1 (NCTC13766_01356), acoC_2 (NCTC13766_01883).
(S)-2-Acetolactate => (R)-Acetoin. (S)-2-Acetolactate <=> (R)-Acetoin + CO2 (R02948, EC 4.1.1.5). Catalysed by acetolactate decarboxylase: aldB (NCTC13766_01367).
3-Methyl-2-oxobutanoic acid => 2-Methylpropanoyl-CoA. 3-Methyl-2-oxobutanoic acid + CoA + NAD+ <=> 2-Methylpropanoyl-CoA + CO2 + NADH + H+ (R01210, EC 1.2.1.25). Catalysed by dihydrolipoyl dehydrogenase: NCTC13766_01355, lpdA.
2-Oxobutanoate <=> (S)-2-Aminobutanoate. (S)-2-Aminobutanoate + 2-Oxoglutarate <=> 2-Oxobutanoate + L-Glutamate (R10991, EC 2.6.1.42). Catalysed by branched-chain amino acid aminotransferase: bcaT.
(S)-3-Methyl-2-oxopentanoic acid => (S)-2-Methylbutanoyl-CoA. (S)-3-Methyl-2-oxopentanoic acid + CoA + NAD+ <=> (S)-2-Methylbutanoyl-CoA + CO2 + NADH + H+ (R03171, EC 1.2.1.25). Catalysed by dihydrolipoyl dehydrogenase: NCTC13766_01355, lpdA.
4-Methyl-2-oxopentanoate <=> L-Leucine. L-Leucine + 2-Oxoglutarate <=> 4-Methyl-2-oxopentanoate + L-Glutamate (R01090, EC 2.6.1.42). Catalysed by branched-chain amino acid aminotransferase: bcaT.
4-Methyl-2-oxopentanoate => 3-Methylbutanoyl-CoA. 4-Methyl-2-oxopentanoate + CoA + NAD+ <=> 3-Methylbutanoyl-CoA + CO2 + NADH + H+ (R01651, EC 1.2.1.25). Catalysed by dihydrolipoyl dehydrogenase: NCTC13766_01355, lpdA.
Links 2-Oxo-5-methylthiopentanoic acid and Homomethionine. 2-Oxo-5-methylthiopentanoic acid + L-Amino acid <=> Homomethionine + 2-Oxo acid (R08622, EC 2.6.1.-). Catalysed by branched-chain amino acid aminotransferase: bcaT.
Links 2-Oxo-6-methylthiohexanoic acid and Dihomomethionine. 2-Oxo-6-methylthiohexanoic acid + L-Amino acid <=> Dihomomethionine + 2-Oxo acid (R08626, EC 2.6.1.-). Catalysed by branched-chain amino acid aminotransferase: bcaT.

Modules complete in this genome
Pyruvate oxidation, pyruvate => acetyl-CoA (M00307)
